heterolactic fermentation in an organism or community that the file does not name
Subsystem of bin_005 (David-Lee86/min-com-choc), a genome-scale metabolic model of an organism or community that the file does not name. It holds 18 reactions and 25 genes.

reaction | equation | compartment | EC | gene rule | PMID
Ethanol:NAD+ oxidoreductase | ethanol + NAD+ <=> acetaldehyde + NADH + H+ | cytosol | - | (bin_005_contig25_110775_111827_-) or (bin_005_contig26_4073_4549_+) or (bin_005_contig6_171981_172652_+) or (bin_005_contig6_172795_173052_+) or (bin_005_contig34_29151_31853_-) | -
acetaldehyde:NAD+ oxidoreductase (CoA-acetylating) | acetaldehyde + CoA + NAD+ <=> acetyl-CoA + NADH + H+ | cytosol | - | bin_005_contig34_29151_31853_- | -
Acetyl-CoA:orthophosphate acetyltransferase | phosphate + acetyl-CoA <=> acetyl phosphate + CoA | cytosol | - | bin_005_contig7_7683_8696_+ | -
ATP:D-fructose 6-phosphotransferase | β-D-fructofuranose + ATP => H+ + β-D-fructofuranose 6-phosphate + ADP | cytosol | - | (bin_005_contig22_411_902_+) or (bin_005_contig16_10024_10203_+) | -
beta-D-Glucose 6-phosphate ketol-isomerase | α-D-glucose 6-phosphate <=> β-D-fructofuranose 6-phosphate | cytosol | - | bin_005_contig23_61804_63156_- | -
2-Phospho-D-glycerate 2,3-phosphomutase | 2-phospho-D-glycerate <=> 3-phospho-D-glycerate | cytosol | - | (bin_005_contig25_90417_91130_-) or (bin_005_contig35_37969_38631_+) | -
ATP:3-phospho-D-glycerate 1-phosphotransferase | 3-phospho-D-glycerate + ATP <=> 3-phospho-D-glyceroyl phosphate + ADP | cytosol | - | bin_005_contig25_119221_120438_- | -
D-Glyceraldehyde-3-phosphate:NAD+ oxidoreductase(phosphorylating) | D-glyceraldehyde 3-phosphate + phosphate + NAD+ <=> H+ + 3-phospho-D-glyceroyl phosphate + NADH | cytosol | - | bin_005_contig22_17104_18123_+ | -
(R)-Lactate:NAD+ oxidoreductase | (R)-lactate + NAD+ <=> pyruvate + NADH + H+ | cytosol | - | (bin_005_contig25_1837_2826_-) or (bin_005_contig34_84642_85253_-) or (bin_005_contig23_4711_5706_-) or (bin_005_contig34_85193_85630_-) | -
(S)-Lactate:NAD+ oxidoreductase | (S)-lactate + NAD+ <=> pyruvate + NADH + H+ | cytosol | - | bin_005_contig34_62140_63054_+ | -
2-Phospho-D-glycerate hydro-lyase | 2-phospho-D-glycerate <=> phosphoenolpyruvate + H2O | cytosol | - | bin_005_contig14_13316_14641_+ | -
ATP:pyruvate O2-phosphotransferase | H+ + phosphoenolpyruvate + ADP => pyruvate + ATP | cytosol | - | bin_005_contig6_236244_237665_+ | -
ATP:D-glucose 6-phosphotransferase | D-glucopyranose + ATP => D-glucopyranose 6-phosphate + ADP + H+ | cytosol | - | bin_005_contig6_62541_63500_+ | -
D-Glucose-6-phosphate:NADP+ 1-oxoreductase | D-glucopyranose 6-phosphate + NADP+ => 6-phospho D-glucono-1,5-lactone + NADPH + H+ | cytosol | - | bin_005_contig25_179263_180723_+ | -
6-Phospho-D-glucono-1,5-lactone lactonohydrolase | 6-phospho D-glucono-1,5-lactone + H2O => H+ + D-gluconate 6-phosphate | cytosol | - | bin_005_contig6_34374_35351_- | -
phosphogluconate dehydrogenase [NAD(P)+-dependent, decarboxylating] | D-gluconate 6-phosphate + NAD(P)+ => D-ribulose 5-phosphate + CO2 + NAD(P)H | cytosol | - | - | -
D-Ribulose-5-phosphate 3-epimerase | D-ribulose 5-phosphate <=> D-xylulose 5-phosphate | cytosol | - | bin_005_contig35_135854_136510_+ | -
D-Xylulose 5-phosphate D-glyceraldehyde-3-phosphate-lyase | phosphate + D-xylulose 5-phosphate => H2O + D-glyceraldehyde 3-phosphate + acetyl phosphate | cytosol | - | bin_005_contig25_156562_159015_- | -

Genes: bin_005_contig25_110775_111827_-, bin_005_contig26_4073_4549_+, bin_005_contig6_171981_172652_+, bin_005_contig6_172795_173052_+, bin_005_contig34_29151_31853_-, bin_005_contig22_411_902_+, bin_005_contig16_10024_10203_+, bin_005_contig25_90417_91130_-, bin_005_contig35_37969_38631_+, bin_005_contig7_7683_8696_+, bin_005_contig25_119221_120438_-, bin_005_contig22_17104_18123_+, bin_005_contig25_179263_180723_+, bin_005_contig25_1837_2826_-, bin_005_contig34_84642_85253_-, bin_005_contig23_4711_5706_-, bin_005_contig34_85193_85630_-, bin_005_contig14_13316_14641_+, bin_005_contig25_156562_159015_-, bin_005_contig23_61804_63156_-, bin_005_contig35_135854_136510_+, bin_005_contig6_62541_63500_+, bin_005_contig34_62140_63054_+, bin_005_contig6_34374_35351_-, bin_005_contig6_236244_237665_+